One subsystem of 1091045.3 (emmamglass/PATHGENN), a genome-scale metabolic model of Cutibacterium acnes subsp. defendens ATCC 11828: 15 reactions and 18 genes.
The model file names no subsystems; reactions are grouped by the subsystem or pathway that their identifiers have in BiGG, VMH, KEGG or MetaCyc, so a group may be only a fragment of its pathway.
Gene identifiers with a prefix, such as pad:TIIST44_10250, appear to be sequence matches in KEGG and can belong to other species.

- 3-keto-L-gulonate-6-phosphate + H+ => CO2 + L-Xylulose 5-phosphate in the cytosol. 3-dehydro-L-gulonate-6-phosphate carboxy-lyase (EC 4.1.1.85), encoded by pad:TIIST44_10250.
- L-ribulose-5-phosphate <=> L-Xylulose 5-phosphate in the cytosol. Ribulose Phosphate 3 Epimerase (EC 5.-.-.-, 5.1.3.1, 5.1.3.22), encoded by pad:TIIST44_10245.
- Xylitol + NAD <=> NADH + H+ + D-Lyxulose in the cytosol. 2,3-cis-polyol(DPN) dehydrogenase (C3-5) (EC 1.1.1.9), encoded by pad:TIIST44_10060 or pad:TIIST44_04755 or pad:TIIST44_11390.
- D-Lyxulose + ATP <=> D-Xylulose5-phosphate + ADP + H+ in the cytosol. Xylulokinase (EC 2.7.1.17), encoded by hvo:HVO_A0276 or pad:TIIST44_04730.
- L-ribulose-5-phosphate <=> D-Xylulose5-phosphate in the cytosol. L-ribulose-5-phosphate 4-epimerase (EC 5.1.3.4), encoded by pad:TIIST44_10240 or pad:TIIST44_04440.
- Glucuronide + H2O <=> Alcohol + beta-D-Glucuronic acid in the cytosol. beta-D-glucuronoside glucuronosohydrolase (EC 3.2.1.31), encoded by pad:TIIST44_04510.
- beta-D-Glucuronic acid <=> D-Fructuronate in the cytosol. D-glucuronate aldose-ketose-isomerase (EC 5.3.1.12), encoded by pad:TIIST44_04490.
- D-Mannonate + NAD <=> D-Fructuronate + NADH + H+ in the cytosol. D-Mannonate:NAD+ 5-oxidoreductase (EC 1.1.1.57), encoded by pad:TIIST44_04485.
- galacturonate <=> D-Tagaturonate in the cytosol. D-Galacturonate aldose-ketose-isomerase (EC 5.3.1.12), encoded by pad:TIIST44_04490.
- alpha-D-Ribulose + ATP <=> ADP + H+ + D-Ribulose5-phosphate in the cytosol. ATP:D-ribulose 5-phosphotransferase (EC 2.7.1.16), encoded by psk:U771_17525 or pad:TIIST44_04410.
- D-Mannonate => H2O + 2-keto-3-deoxygluconate in the cytosol. D-mannonate hydro-lyase (EC 4.2.1.8), encoded by pad:TIIST44_04480.
- UTP + Glucose-1-phosphate <=> PPi + UDP-glucose in the cytosol. GALU (EC 2.7.7.9), encoded by pad:TIIST44_07210.
- 2,5-Dioxopentanoate + H2O + NADP <=> NADPH + 2-Oxoglutarate + 2 H+ in the cytosol. 2,5-dioxopentanoate:NADP+ 5-oxidoreductase (EC 1.2.1.26, 1.2.1.3), encoded by sld:T261_0279.
- 2-Dehydro-3-deoxy-D-xylonate <=> Pyruvate + Glycolaldehyde in the cytosol. 2-Dehydro-3-Deoxy-D-Pentonate Glycolaldehyde-Lyase (Pyruvate-Forming) (EC 4.1.2.28), encoded by mart:BTR34_16285.
- L-Ribulose + ATP <=> L-ribulose-5-phosphate + ADP + H+ in the cytosol. ATP:L-ribulose 5-phosphotransferase (EC 2.7.1.16), encoded by pad:TIIST44_04410.

Genes: pad:TIIST44_10250, hvo:HVO_A0276, pad:TIIST44_04730, pad:TIIST44_10060, pad:TIIST44_04755, pad:TIIST44_11390, pad:TIIST44_04510, pad:TIIST44_04485, pad:TIIST44_04490, psk:U771_17525, pad:TIIST44_04410, pad:TIIST44_10240, pad:TIIST44_04440, pad:TIIST44_04480, pad:TIIST44_07210, sld:T261_0279, mart:BTR34_16285, pad:TIIST44_10245

Subsystem: Pentose and glucuronate interconversions